Pathway: 2-Oxocarboxylic acid metabolism - Brucella suis bv. 2 PT09143
KEGG pathway bsup01210
Organism: Brucella suis bv. 2 PT09143 (Prokaryotes > Bacteria > Alphaproteobacteria > Brucella)
Projected from a reference pathway through KEGG orthologs, so not all of it need apply to this organism.
Class: Pathway map

## Valine/isoleucine biosynthesis, pyruvate => valine / 2-oxobutanoate => isoleucine (module M00019, complete in this genome)
Step 1: Pyruvate => (S)-2-Acetolactate. (S)-2-Acetolactate + CO2 <=> 2 Pyruvate (R00226, EC 2.2.1.6). Catalysed by acetolactate synthase I/II/III large subunit: ilvB (BSPT1_I1420), BSPT1_II0891; acetolactate synthase I/III small subunit: BSPT1_I1419.
Step 2: (S)-2-Acetolactate <=> 3-Hydroxy-3-methyl-2-oxobutanoic acid (R05071, EC 1.1.1.86). Catalysed by ketol-acid reductoisomerase: BSPT1_I1412.
Step 3: 3-Hydroxy-3-methyl-2-oxobutanoic acid => (R)-2,3-Dihydroxy-3-methylbutanoate. (R)-2,3-Dihydroxy-3-methylbutanoate + NADP+ <=> 3-Hydroxy-3-methyl-2-oxobutanoic acid + NADPH + H+ (R04440, EC 1.1.1.86). Catalysed by ketol-acid reductoisomerase: BSPT1_I1412.
- Alternative to steps 2-3: (S)-2-Acetolactate => (R)-2,3-Dihydroxy-3-methylbutanoate. (R)-2,3-Dihydroxy-3-methylbutanoate + NADP+ <=> (S)-2-Acetolactate + NADPH + H+ (R04439, EC 1.1.1.86). Catalysed by ketol-acid reductoisomerase: BSPT1_I1412.
Step 4: (R)-2,3-Dihydroxy-3-methylbutanoate => 3-Methyl-2-oxobutanoic acid. (R)-2,3-Dihydroxy-3-methylbutanoate <=> 3-Methyl-2-oxobutanoic acid + H2O (R04441, EC 4.2.1.9). Catalysed by dihydroxy-acid dehydratase: ilvD (BSPT1_I0096).
Step 5: 3-Methyl-2-oxobutanoic acid <=> L-Valine. L-Valine + 2-Oxoglutarate <=> 3-Methyl-2-oxobutanoic acid + L-Glutamate (R01214, EC 2.6.1.42). Catalysed by branched-chain amino acid aminotransferase: BSPT1_II0606.
Step 6: New starting compound: 2-Oxobutanoate => (S)-2-Aceto-2-hydroxybutanoate. Pyruvate + 2-Oxobutanoate <=> (S)-2-Aceto-2-hydroxybutanoate + CO2 (R08648, EC 2.2.1.6). Catalysed by acetolactate synthase I/II/III large subunit: ilvB, BSPT1_II0891; acetolactate synthase I/III small subunit: BSPT1_I1419.
Step 7: (S)-2-Aceto-2-hydroxybutanoate <=> (R)-3-Hydroxy-3-methyl-2-oxopentanoate (R05069, EC 1.1.1.86). Catalysed by ketol-acid reductoisomerase: BSPT1_I1412.
Step 8: (R)-3-Hydroxy-3-methyl-2-oxopentanoate => (R)-2,3-Dihydroxy-3-methylpentanoate. (R)-2,3-Dihydroxy-3-methylpentanoate + NADP+ <=> (R)-3-Hydroxy-3-methyl-2-oxopentanoate + NADPH + H+ (R05068, EC 1.1.1.86). Catalysed by ketol-acid reductoisomerase: BSPT1_I1412.
Step 9: (R)-2,3-Dihydroxy-3-methylpentanoate => (S)-3-Methyl-2-oxopentanoic acid. (R)-2,3-Dihydroxy-3-methylpentanoate <=> (S)-3-Methyl-2-oxopentanoic acid + H2O (R05070, EC 4.2.1.9). Catalysed by dihydroxy-acid dehydratase: ilvD.
Step 10: (S)-3-Methyl-2-oxopentanoic acid <=> L-Isoleucine. L-Isoleucine + 2-Oxoglutarate <=> (S)-3-Methyl-2-oxopentanoic acid + L-Glutamate (R02199, EC 2.6.1.42). Catalysed by branched-chain amino acid aminotransferase: BSPT1_II0606.

## Citrate cycle, first carbon oxidation, oxaloacetate => 2-oxoglutarate (module M00010, complete in this genome)
Step 1: Oxaloacetate + Acetyl-CoA => Citrate. Citrate + CoA <=> Acetyl-CoA + H2O + Oxaloacetate (R00351, EC 2.3.3.1). Catalysed by citrate synthase: gltA (BSPT1_I0561).
Step 2: Citrate => Isocitrate. Citrate <=> cis-Aconitate + H2O (R01325, EC 4.2.1.3). Catalysed by aconitate hydratase: BSPT1_I0089. Then: Isocitrate <=> cis-Aconitate + H2O (R01900, EC 4.2.1.3). Catalysed by aconitate hydratase: BSPT1_I0089. Alternatively: Citrate <=> Isocitrate (R01324, EC 4.2.1.3). Catalysed by aconitate hydratase: BSPT1_I0089.
Step 3: Isocitrate => 2-Oxoglutarate. Isocitrate + NADP+ <=> Oxalosuccinate + NADPH + H+ (R01899, EC 1.1.1.42). Catalysed by isocitrate dehydrogenase: BSPT1_I0511. Then: Oxalosuccinate <=> 2-Oxoglutarate + CO2 (R00268, EC 1.1.1.42). Catalysed by isocitrate dehydrogenase: BSPT1_I0511. Alternatively: Isocitrate + NADP+ <=> 2-Oxoglutarate + CO2 + NADPH + H+ (R00267, EC 1.1.1.42). Catalysed by isocitrate dehydrogenase: BSPT1_I0511.

## Ornithine biosynthesis, glutamate => ornithine (module M00028, complete in this genome)
Step 1: L-Glutamate => N-Acetyl-L-glutamate. Acetyl-CoA + L-Glutamate <=> CoA + N-Acetyl-L-glutamate (R00259, EC 2.3.1.1). Catalysed by glutamate N-acetyltransferase / amino-acid N-acetyltransferase: argJ (BSPT1_I1758).
Step 2: N-Acetyl-L-glutamate => N-Acetyl-L-glutamate 5-phosphate. ATP + N-Acetyl-L-glutamate <=> ADP + N-Acetyl-L-glutamate 5-phosphate (R02649, EC 2.7.2.8). Catalysed by acetylglutamate kinase: argB (BSPT1_II0978).
Step 3: N-Acetyl-L-glutamate 5-phosphate => N-Acetyl-L-glutamate 5-semialdehyde. N-Acetyl-L-glutamate 5-semialdehyde + Orthophosphate + NADP+ <=> N-Acetyl-L-glutamate 5-phosphate + NADPH + H+ (R03443, EC 1.2.1.38). Catalysed by N-acetyl-gamma-glutamyl-phosphate reductase: argC (BSPT1_I0929).
Step 4: N-Acetyl-L-glutamate 5-semialdehyde => N-Acetylornithine. N-Acetylornithine + 2-Oxoglutarate <=> N-Acetyl-L-glutamate 5-semialdehyde + L-Glutamate (R02283, EC 2.6.1.11). Catalysed by acetylornithine/N-succinyldiaminopimelate aminotransferase: argD (BSPT1_I0323).
Step 5: N-Acetylornithine => L-Ornithine. N-Acetylornithine + L-Glutamate <=> L-Ornithine + N-Acetyl-L-glutamate (R02282, EC 2.3.1.35). Catalysed by glutamate N-acetyltransferase / amino-acid N-acetyltransferase: argJ.

## Leucine biosynthesis, 2-oxoisovalerate => 2-oxoisocaproate (module M00432, complete in this genome)
Step 1: 3-Methyl-2-oxobutanoic acid + Acetyl-CoA => alpha-Isopropylmalate. alpha-Isopropylmalate + CoA <=> Acetyl-CoA + 3-Methyl-2-oxobutanoic acid + H2O (R01213, EC 2.3.3.13). Catalysed by 2-isopropylmalate synthase: BSPT1_I1041, BSPT1_I1042, BSPT1_I1601.
Step 2: alpha-Isopropylmalate => (2R,3S)-3-Isopropylmalate. alpha-Isopropylmalate <=> 2-Isopropylmaleate + H2O (R03968, EC 4.2.1.33). Catalysed by 3-isopropylmalate/(R)-2-methylmalate dehydratase large subunit: BSPT1_I1723; 3-isopropylmalate/(R)-2-methylmalate dehydratase small subunit: BSPT1_II0823. Then: (2R,3S)-3-Isopropylmalate <=> 2-Isopropylmaleate + H2O (R04001, EC 4.2.1.33). Catalysed by 3-isopropylmalate/(R)-2-methylmalate dehydratase large subunit: BSPT1_I1723; 3-isopropylmalate/(R)-2-methylmalate dehydratase small subunit: BSPT1_II0823.
Step 3: (2R,3S)-3-Isopropylmalate => 4-Methyl-2-oxopentanoate. (2R,3S)-3-Isopropylmalate + NAD+ <=> (2S)-2-Isopropyl-3-oxosuccinate + NADH + H+ (R04426, EC 1.1.1.85). Catalysed by 3-isopropylmalate dehydrogenase: leuB (BSPT1_II0831). Then: 4-Methyl-2-oxopentanoate + CO2 <=> (2S)-2-Isopropyl-3-oxosuccinate (R01652). Non-enzymatic.

## Isoleucine biosynthesis, pyruvate => 2-oxobutanoate (module M00535, partly present)
Step 1: Pyruvate => (R)-2-Methylmalate. Reaction R07399. No gene is listed for this step.
Step 2: (R)-2-Methylmalate => 2-Methylmaleate. (R)-2-Methylmalate <=> 2-Methylmaleate + H2O (R03896, EC 4.2.1.35). Catalysed by 3-isopropylmalate/(R)-2-methylmalate dehydratase large subunit: BSPT1_I1723; 3-isopropylmalate/(R)-2-methylmalate dehydratase small subunit: BSPT1_II0823.
Step 3: 2-Methylmaleate => D-erythro-3-Methylmalate. 2-Methylmaleate + H2O <=> D-erythro-3-Methylmalate (R03898, EC 4.2.1.35). Catalysed by 3-isopropylmalate/(R)-2-methylmalate dehydratase large subunit: BSPT1_I1723; 3-isopropylmalate/(R)-2-methylmalate dehydratase small subunit: BSPT1_II0823.
Step 4: D-erythro-3-Methylmalate => 2-Oxobutanoate. 2-Oxobutanoate + CO2 + NADH + H+ <=> D-erythro-3-Methylmalate + NAD+ (R00994, EC 1.1.1.85). Catalysed by 3-isopropylmalate dehydrogenase: leuB.

## Further reactions
- L-Aspartate => 4-Phospho-L-aspartate. ATP + L-Aspartate <=> ADP + 4-Phospho-L-aspartate (R00480, EC 2.7.2.4). Catalysed by aspartate kinase: BSPT1_I1690.
- 4-Phospho-L-aspartate => L-Aspartate 4-semialdehyde. L-Aspartate 4-semialdehyde + Orthophosphate + NADP+ <=> 4-Phospho-L-aspartate + NADPH + H+ (R02291, EC 1.2.1.11). Catalysed by aspartate-semialdehyde dehydrogenase: asd (BSPT1_II0827).
- Links 2-Oxoglutarate + L-Phenylalanine and L-Glutamate + Phenylpyruvate. L-Phenylalanine + 2-Oxoglutarate <=> Phenylpyruvate + L-Glutamate (R00694, EC 2.6.1.1). Catalysed by aspartate aminotransferase: BSPT1_I1528.
- Links 2-Oxoglutarate + L-Tyrosine and L-Glutamate + 3-(4-Hydroxyphenyl)pyruvate. L-Tyrosine + 2-Oxoglutarate <=> 3-(4-Hydroxyphenyl)pyruvate + L-Glutamate (R00734, EC 2.6.1.1). Catalysed by aspartate aminotransferase: BSPT1_I1528.
- 2-Oxoglutarate => Succinyl-CoA. 2-Oxoglutarate + CoA + NAD+ <=> Succinyl-CoA + CO2 + NADH + H+ (R08549, EC 1.2.1.105). Catalysed by 2-oxoglutarate dehydrogenase E1 component: sucA (BSPT1_I1741); dihydrolipoyl dehydrogenase: lpdA-1 (BSPT1_I0582), lpdA (BSPT1_I1736), lpdA-3 (BSPT1_II0479); 2-oxoglutarate dehydrogenase E2 component (dihydrolipoamide succinyltransferase): sucB (BSPT1_I1740).
- 2-Oxoadipate => Glutaryl-CoA. 2-Oxoadipate + CoA + NAD+ <=> Glutaryl-CoA + CO2 + NADH + H+ (R01933, EC 1.2.1.-). Catalysed by dihydrolipoyl dehydrogenase: lpdA-1, lpdA, lpdA-3; 2-oxoglutarate dehydrogenase E2 component (dihydrolipoamide succinyltransferase): sucB.
- Pyruvate => Acetyl-CoA. Pyruvate + CoA + NAD+ <=> Acetyl-CoA + CO2 + NADH + H+ (R00209, EC 1.2.1.104). Catalysed by pyruvate dehydrogenase E1 component subunit alpha: BSPT1_I0579; pyruvate dehydrogenase E1 component subunit beta: BSPT1_I0580; dihydrolipoyl dehydrogenase: lpdA-1, lpdA, lpdA-3; pyruvate dehydrogenase E2 component (dihydrolipoyllysine-residue acetyltransferase): aceF (BSPT1_I0581), BSPT1_II0002.
- 3-Methyl-2-oxobutanoic acid => 2-Methylpropanoyl-CoA. 3-Methyl-2-oxobutanoic acid + CoA + NAD+ <=> 2-Methylpropanoyl-CoA + CO2 + NADH + H+ (R01210, EC 1.2.1.25). Catalysed by 2-oxoisovalerate dehydrogenase E1 component subunit alpha: BSPT1_II0476; 2-oxoisovalerate dehydrogenase E1 component subunit beta: BSPT1_II0477; dihydrolipoyl dehydrogenase: lpdA-1, lpdA, lpdA-3; 2-oxoisovalerate dehydrogenase E2 component (dihydrolipoyl transacylase): BSPT1_II0478; 2-oxoisovalerate dehydrogenase E1 component: BSPT1_II0001, BSPT1_II1038.
- 2-Oxobutanoate <=> (S)-2-Aminobutanoate. (S)-2-Aminobutanoate + 2-Oxoglutarate <=> 2-Oxobutanoate + L-Glutamate (R10991, EC 2.6.1.42). Catalysed by branched-chain amino acid aminotransferase: BSPT1_II0606.
- (S)-3-Methyl-2-oxopentanoic acid => (S)-2-Methylbutanoyl-CoA. (S)-3-Methyl-2-oxopentanoic acid + CoA + NAD+ <=> (S)-2-Methylbutanoyl-CoA + CO2 + NADH + H+ (R03171, EC 1.2.1.25). Catalysed by 2-oxoisovalerate dehydrogenase E1 component subunit alpha: BSPT1_II0476; 2-oxoisovalerate dehydrogenase E1 component subunit beta: BSPT1_II0477; dihydrolipoyl dehydrogenase: lpdA-1, lpdA, lpdA-3; 2-oxoisovalerate dehydrogenase E2 component (dihydrolipoyl transacylase): BSPT1_II0478; 2-oxoisovalerate dehydrogenase E1 component: BSPT1_II0001, BSPT1_II1038.
- Oxaloacetate <=> L-Aspartate. L-Aspartate + 2-Oxoglutarate <=> Oxaloacetate + L-Glutamate (R00355, EC 2.6.1.1). Catalysed by aspartate aminotransferase: BSPT1_I1528.
- alpha-Isopropylmalate => (2R,3S)-3-Isopropylmalate. (2R,3S)-3-Isopropylmalate <=> alpha-Isopropylmalate (R10170, EC 4.2.1.33). Catalysed by 3-isopropylmalate/(R)-2-methylmalate dehydratase large subunit: BSPT1_I1723; 3-isopropylmalate/(R)-2-methylmalate dehydratase small subunit: BSPT1_II0823.
- (2R,3S)-3-Isopropylmalate => 4-Methyl-2-oxopentanoate. (2R,3S)-3-Isopropylmalate + NAD+ <=> 4-Methyl-2-oxopentanoate + CO2 + NADH + H+ (R10052, EC 1.1.1.85). Catalysed by 3-isopropylmalate dehydrogenase: leuB.
- 4-Methyl-2-oxopentanoate <=> L-Leucine. L-Leucine + 2-Oxoglutarate <=> 4-Methyl-2-oxopentanoate + L-Glutamate (R01090, EC 2.6.1.42). Catalysed by branched-chain amino acid aminotransferase: BSPT1_II0606.
- 4-Methyl-2-oxopentanoate => 3-Methylbutanoyl-CoA. 4-Methyl-2-oxopentanoate + CoA + NAD+ <=> 3-Methylbutanoyl-CoA + CO2 + NADH + H+ (R01651, EC 1.2.1.25). Catalysed by 2-oxoisovalerate dehydrogenase E1 component subunit alpha: BSPT1_II0476; 2-oxoisovalerate dehydrogenase E1 component subunit beta: BSPT1_II0477; dihydrolipoyl dehydrogenase: lpdA-1, lpdA, lpdA-3; 2-oxoisovalerate dehydrogenase E2 component (dihydrolipoyl transacylase): BSPT1_II0478; 2-oxoisovalerate dehydrogenase E1 component: BSPT1_II0001, BSPT1_II1038.
- 2-(2'-Methylthio)ethylmalic acid <=> 3-(2'-Methylthio)ethylmalic acid (R08620, EC 4.2.1.170). Catalysed by 3-isopropylmalate/(R)-2-methylmalate dehydratase large subunit: BSPT1_I1723.
- Links 2-Oxo-5-methylthiopentanoic acid and Homomethionine. 2-Oxo-5-methylthiopentanoic acid + L-Amino acid <=> Homomethionine + 2-Oxo acid (R08622, EC 2.6.1.-). Catalysed by branched-chain amino acid aminotransferase: BSPT1_II0606.
- 2-(3'-Methylthio)propylmalic acid <=> 3-(3'-Methylthio)propylmalic acid (R08624, EC 4.2.1.170). Catalysed by 3-isopropylmalate/(R)-2-methylmalate dehydratase large subunit: BSPT1_I1723.
- Links 2-Oxo-6-methylthiohexanoic acid and Dihomomethionine. 2-Oxo-6-methylthiohexanoic acid + L-Amino acid <=> Dihomomethionine + 2-Oxo acid (R08626, EC 2.6.1.-). Catalysed by branched-chain amino acid aminotransferase: BSPT1_II0606.
- 2-(4'-Methylthio)butylmalic acid <=> 3-(4'-Methylthio)butylmalic acid (R08628, EC 4.2.1.170). Catalysed by 3-isopropylmalate/(R)-2-methylmalate dehydratase large subunit: BSPT1_I1723.
- 2-(5'-Methylthio)pentylmalic acid <=> 3-(5'-Methylthio)pentylmalic acid (R08634, EC 4.2.1.170). Catalysed by 3-isopropylmalate/(R)-2-methylmalate dehydratase large subunit: BSPT1_I1723.
- 2-(6'-Methylthio)hexylmalic acid <=> 3-(6'-Methylthio)hexylmalic acid (R08641, EC 4.2.1.170). Catalysed by 3-isopropylmalate/(R)-2-methylmalate dehydratase large subunit: BSPT1_I1723.
- 2-(7'-Methylthio)heptylmalic acid <=> 3-(7'-Methylthio)heptylmalic acid (R08645, EC 4.2.1.170). Catalysed by 3-isopropylmalate/(R)-2-methylmalate dehydratase large subunit: BSPT1_I1723.

## Modules complete in this genome
- Valine/isoleucine biosynthesis, pyruvate => valine / 2-oxobutanoate => isoleucine (M00019)
- Ornithine biosynthesis, glutamate => ornithine (M00028)
- Citrate cycle, first carbon oxidation, oxaloacetate => 2-oxoglutarate (M00010)
- Citrate cycle, second carbon oxidation, 2-oxoglutarate => oxaloacetate (M00011)
- Leucine biosynthesis, 2-oxoisovalerate => 2-oxoisocaproate (M00432)
- Pyruvate oxidation, pyruvate => acetyl-CoA (M00307)
